One subsystem of iRHx_sap_KO_ppc.smbl (St659/SodalisFBAEvolution), a genome-scale metabolic model of an organism or community that the file does not name: 21 reactions.
The model file names no subsystems; reactions are grouped by the subsystem or pathway that their identifiers have in BiGG, VMH, KEGG or MetaCyc, so a group may be only a fragment of its pathway.

reaction | equation | compartment | EC | gene rule | PMID
Alanyl-tRNA synthetase | L-Alanine + ATP C10H12N5O13P3 + TRNA(Ala) → L-Alanyl-tRNA(Ala) + AMP C10H12N5O7P + Diphosphate | cytosol | 6.1.1.7 | - | -
Arginyl-tRNA synthetase | L-Arginine + ATP C10H12N5O13P3 + TRNA(Arg) → AMP C10H12N5O7P + L-Arginyl-tRNA(Arg) + Diphosphate | cytosol | 6.1.1.19 | - | -
Asparaginyl-tRNA synthetase | L-Asparagine + ATP C10H12N5O13P3 + TRNA Asn C10H17O10PR2 → AMP C10H12N5O7P + L-Asparaginyl-tRNA(Asn) + Diphosphate | cytosol | 6.1.1.22 | - | -
Aspartyl-tRNA synthetase | L-Aspartate + ATP C10H12N5O13P3 + TRNA(Asp) → AMP C10H12N5O7P + L-Aspartyl-tRNA(Asp) + Diphosphate | cytosol | 6.1.1.12, 6.1.1.23 | - | -
Cysteinyl-tRNA synthetase | ATP C10H12N5O13P3 + L-Cysteine + TRNA(Cys) → AMP C10H12N5O7P + L-Cysteinyl-tRNA(Cys) + Diphosphate | cytosol | 6.1.1.15, 6.1.1.16 | - | -
Glutaminyl-tRNA synthetase | ATP C10H12N5O13P3 + L-Glutamine + TRNA(Gln) → AMP C10H12N5O7P + L-Glutaminyl-tRNA(Gln) + Diphosphate | cytosol | 6.1.1.18 | - | -
Glycyl-tRNA synthetase | ATP C10H12N5O13P3 + Glycine + TRNA(Gly) → AMP C10H12N5O7P + Glycyl-tRNA(Gly) + Diphosphate | cytosol | 6.1.1.14 | - | -
Histidyl-tRNA synthetase | ATP C10H12N5O13P3 + L-Histidine + TRNA(His) → AMP C10H12N5O7P + L-Histidyl-tRNA(His) + Diphosphate | cytosol | 6.1.1.21 | - | -
Isoleucyl-tRNA synthetase | ATP C10H12N5O13P3 + L-Isoleucine + TRNA(Ile) → AMP C10H12N5O7P + L-Isoleucyl-tRNA(Ile) + Diphosphate | cytosol | 6.1.1.5 | - | -
Leucyl-tRNA synthetase | ATP C10H12N5O13P3 + L-Leucine + TRNA(Leu) → AMP C10H12N5O7P + L-Leucyl-tRNA(Leu) + Diphosphate | cytosol | 6.1.1.4 | - | -
Lysyl-tRNA synthetase | ATP C10H12N5O13P3 + L-Lysine + TRNA(Lys) → AMP C10H12N5O7P + L-Lysine-tRNA (Lys) + Diphosphate | cytosol | 6.1.1.6 | - | -
Methionyl-tRNA synthetase | ATP C10H12N5O13P3 + L-Methionine + TRNA(Met) → AMP C10H12N5O7P + L-Methionyl-tRNA (Met) + Diphosphate | cytosol | 6.1.1.10 | - | -
Methionyl-tRNA formyltransferase | 10-Formyltetrahydrofolate + L-Methionyl-tRNA (Met) → N-Formylmethionyl-tRNA + H+ + 5,6,7,8-Tetrahydrofolate | cytosol | 2.1.2.9 | - | -
Phenylalanyl-tRNA synthetase | ATP C10H12N5O13P3 + L-Phenylalanine + TRNA(Phe) → AMP C10H12N5O7P + L-Phenylalanyl-tRNA(Phe) + Diphosphate | cytosol | 6.1.1.20 | - | -
Prolyl-tRNA synthetase | ATP C10H12N5O13P3 + L-Proline + TRNA(Pro) → AMP C10H12N5O7P + Diphosphate + L-Prolyl-tRNA(Pro) | cytosol | 6.1.1.15 | - | -
Seryl-tRNA synthetase | ATP C10H12N5O13P3 + L-Serine + TRNA(Ser) → AMP C10H12N5O7P + Diphosphate + L-Seryl-tRNA(Ser) | cytosol | 6.1.1.11 | - | -
Seryl-tRNA synthetase (selenocystein) | ATP C10H12N5O13P3 + L-Serine + TRNA(SeCys) → AMP C10H12N5O7P + Diphosphate + L-Seryl-tRNA(Sec) | cytosol | 6.1.1.11 | - | -
Threonyl-tRNA synthetase | ATP C10H12N5O13P3 + L-Threonine + TRNA(Thr) → AMP C10H12N5O7P + Diphosphate + L-Threonyl-tRNA(Thr) | cytosol | 6.1.1.3 | - | -
Tryptophanyl-tRNA synthetase | ATP C10H12N5O13P3 + TRNA(Trp) + L-Tryptophan → AMP C10H12N5O7P + Diphosphate + L-Tryptophanyl-tRNA(Trp) | cytosol | 6.1.1.2 | - | -
Tyrosyl-tRNA synthetase | ATP C10H12N5O13P3 + TRNA(Tyr) + L-Tyrosine → AMP C10H12N5O7P + Diphosphate + L-Tyrosyl-tRNA(Tyr) | cytosol | 6.1.1.1 | - | -
Valyl-tRNA synthetase | ATP C10H12N5O13P3 + TRNA(Val) + L-Valine → AMP C10H12N5O7P + Diphosphate + L-Valyl-tRNA(Val) | cytosol | 6.1.1.9 | - | -

Subsystem: tRNA charging